EMBL GEMs Weissella viridescens DSM 20410: Threonine and Lysine Metabolism
Organism: Weissella viridescens DSM 20410
12 reactions and 8 genes.
The model file names no subsystems; reactions are grouped by the subsystem or pathway that their identifiers have in BiGG, VMH, KEGG or MetaCyc, so a group may be only a fragment of its pathway.

1. Aspartate-semialdehyde dehydrogenase (ASAD), EC 1.2.1.11
   L-Aspartate 4-semialdehyde + NADP+ + Phosphate <-> 4-Phospho-L-aspartate + H+ + NADPH  (cytosol)
   Genes: WP_057743759.1

2. Aspartate kinase (ASPK), EC 2.7.2.4
   L-Aspartate + ATP <-> 4-Phospho-L-aspartate + ADP  (cytosol)
   Genes: WP_057743780.1

3. L-allo-threonine dehydrogenase (ATHRDHr), EC 1.1.1.381
   L-Allo-threonine + NADP+ <-> L-2-Amino-3-oxobutanoate + H+ + NADPH  (cytosol)

4. Dihydrodipicolinate synthase (DHDPS)
   L-Aspartate 4-semialdehyde + Pyruvate -> 2,3-Dihydrodipicolinate + H+ + 2 H2O  (cytosol)
   Genes: WP_057743766.1

5. Dihydrodipicolinate reductase (NADPH) (DHDPRy), EC 1.3.1.26
   2,3-Dihydrodipicolinate + H+ + NADPH -> NADP+ + 2,3,4,5-Tetrahydrodipicolinate  (cytosol)
   Genes: WP_057743763.1

6. Tetrahydrodipicolinate succinylase (THDPS), EC 2.3.1.117
   H2O + Succinyl-CoA + 2,3,4,5-Tetrahydrodipicolinate -> CoA + N-Succinyl-2-L-amino-6-oxoheptanedioate  (cytosol)

7. Succinyldiaminopimelate transaminase (SDPTA), EC 2.6.1.17
   2-Oxoglutarate + N-Succinyl-LL-2,6-diaminoheptanedioate <-> L-Glutamate + N-Succinyl-2-L-amino-6-oxoheptanedioate  (cytosol)

8. Homoserine kinase (HSK), EC 2.7.1.39
   ATP + L-Homoserine -> ADP + H+ + O-Phospho-L-homoserine  (cytosol)
   Genes: WP_057744648.1

9. Threonine synthase (THRS), EC 4.2.3.1
   H2O + O-Phospho-L-homoserine -> Phosphate + L-Threonine  (cytosol)

10. Succinyl-diaminopimelate desuccinylase (SDPDS), EC 3.5.1.18
   H2O + N-Succinyl-LL-2,6-diaminoheptanedioate -> LL-2,6-Diaminoheptanedioate + Succinate  (cytosol)
   Genes: WP_057746730.1 or WP_084736812.1

11. Diaminopimelate epimerase (DAPE), EC 5.1.1.7
   LL-2,6-Diaminoheptanedioate <-> Meso-2,6-Diaminoheptanedioate  (cytosol)

12. Diaminopimelate decarboxylase (DAPDC), EC 4.1.1.20
   Meso-2,6-Diaminoheptanedioate + H+ -> CO2 + L-Lysine  (cytosol)
   Genes: WP_057743774.1